# Cardiolipin Biosynthesis CL(10:0/16:1(11Z)/16:1(9Z)/22:1(11Z)) (PW005353)

Organism: Saccharomyces cerevisiae S288C
Source: YMDB

## Proteins
Probable 1-acyl-sn-glycerol-3-phosphate acyltransferase (SLC1, YDL052C, P33333); Glycerol-3-phosphate O-acyltransferase 1 (GPT1, YBL011W, P32784); Glycerol-3-phosphate O-acyltransferase 2 (GPT2, YKR067W, P36148); Lysophospholipid acyltransferase (ALE1, YOR175C, Q08548); CDP-diacylglycerol--glycerol-3-phosphate 3-phosphatidyltransferase (PGS1, YCL004W, P25578); Phosphatidate cytidylyltransferase (CDS1, YBR029C, P38221); Cardiolipin synthase (CRD1, YDL142C, Q07560); Lipase 5 (TGL5, YOR081C, Q12043); Lipase 4 (TGL4, YKR089C, P36165); Phosphatidylglycerophosphatase GEP4, mitochondrial (GEP4, YHR100C, P38812); Taz1p (N1NWI7); Cld1p (N1P9W4); Mitochondrial distribution and morphology protein 35 (MDM35, YKL053C-A, O60200); Mitochondrial distribution and morphology protein 10 (MDM10, YAL010C, P18409); Maintenance of mitochondrial morphology protein 1 (MMM1, YLL006W, P41800); Mitochondrial distribution and morphology protein 34 (MDM34, YGL219C, P53083); Phosphatidate cytidylyltransferase, mitochondrial (TAM41, YGR046W, P53230); Protein UPS1, mitochondrial (UPS1, YLR193C, Q05776); Lysophosphatidic acid:oleoyl-CoA acyltransferase 1 (LOA1, YPR139C, Q06508); Mitochondrial distribution and morphology protein 12 (MDM12, YOL009C, Q92328)

## Metabolites
Coenzyme A; Glycerol 3-phosphate; Pyrophosphate; LPA(16:0/0:0); Cytidine triphosphate; Palmityl-CoA; Dihydroxyacetone phosphate; Cytidine monophosphate; NADPH; NADP; hexadec-2-enoyl-CoA; palmitoyl-CoA; hydron; water; phosphate; PA(16:0/16:1(9Z)); CL(10:0/16:1(11Z)/16:1(9Z)/22:1(11Z)); 1-MLCL(0:0/16:0/16:0/16:0); 2-MLCL(16:0/16:0/16:0/0:0); CDP-DG(10:0/16:1(11Z)); CDP-DG(16:0/16:0); PA(10:0/16:1(11Z)); PGP(16:0/16:0); PG(16:0/16:0); Glycerone phosphate

## Reactions of these enzymes among the pathway's metabolites
1. CDP-DG(16:0/16:0) + Glycerol 3-phosphate => PGP(16:0/16:0) + hydron + Cytidine monophosphate; enzyme: CDP-diacylglycerol--glycerol-3-phosphate 3-phosphatidyltransferase (PGS1)
2. PGP(16:0/16:0) + water => phosphate + PG(16:0/16:0); enzyme: Phosphatidylglycerophosphatase GEP4, mitochondrial (GEP4)
3. PG(16:0/16:0) + CDP-DG(16:0/16:0) => Cytidine monophosphate + Hydrogen Ion + CL(10:0/16:1(11Z)/16:1(9Z)/22:1(11Z)); enzyme: Cardiolipin synthase (CRD1)
4. CL(10:0/16:1(11Z)/16:1(9Z)/22:1(11Z)) => 1-MLCL(0:0/16:0/16:0/16:0); enzyme: Cld1p (N1P9W4)
5. PA(10:0/16:1(11Z)) + Hydrogen Ion + Cytidine triphosphate => Pyrophosphate + CDP-DG(10:0/16:1(11Z)); enzyme: Phosphatidate cytidylyltransferase (CDS1), Phosphatidate cytidylyltransferase, mitochondrial (TAM41)
6. CDP-DG(10:0/16:1(11Z)) + Glycerol 3-phosphate => PGP(16:0/16:0) + Hydrogen Ion + Cytidine monophosphate; enzyme: CDP-diacylglycerol--glycerol-3-phosphate 3-phosphatidyltransferase (PGS1)
7. 2-MLCL(16:0/16:0/16:0/0:0) => CL(10:0/16:1(11Z)/16:1(9Z)/22:1(11Z)); enzyme: Taz1p (N1NWI7)